Pathway: Biosynthesis of nucleotide sugars - Pseudomonas aeruginosa PAO581
KEGG pathway paeo01250
Organism: Pseudomonas aeruginosa PAO581 (Prokaryotes > Bacteria > other Gammaproteobacteria > Pseudomonas)
Genes are placed on KEGG's reference pathway by orthology. The organism may not use every step.
Class: Pathway map

## UDP-MurNAc biosynthesis, Fru-6P => UDP-MurNAc (module M00995, complete in this genome)
(1) D-Fructose 6-phosphate => D-Glucosamine 6-phosphate. L-Glutamine + D-Fructose 6-phosphate <=> L-Glutamate + D-Glucosamine 6-phosphate (R00768, EC 2.6.1.16). Catalysed by glutamine---fructose-6-phosphate transaminase (isomerizing): M801_3748, glmS (M801_5601).
(2) D-Glucosamine 6-phosphate => alpha-D-Glucosamine 1-phosphate. alpha-D-Glucosamine 1-phosphate <=> D-Glucosamine 6-phosphate (R02060, EC 5.4.2.10). Catalysed by phosphoglucosamine mutase: glmM (M801_4779).
(3) alpha-D-Glucosamine 1-phosphate => N-Acetyl-alpha-D-glucosamine 1-phosphate. Acetyl-CoA + alpha-D-Glucosamine 1-phosphate <=> CoA + N-Acetyl-alpha-D-glucosamine 1-phosphate (R05332, EC 2.3.1.157). Catalysed by bifunctional UDP-N-acetylglucosamine pyrophosphorylase / glucosamine-1-phosphate N-acetyltransferase: glmU (M801_5604).
(4) N-Acetyl-alpha-D-glucosamine 1-phosphate => UDP-N-acetyl-alpha-D-glucosamine. UTP + N-Acetyl-alpha-D-glucosamine 1-phosphate <=> Diphosphate + UDP-N-acetyl-alpha-D-glucosamine (R00416, EC 2.7.7.23). Catalysed by bifunctional UDP-N-acetylglucosamine pyrophosphorylase / glucosamine-1-phosphate N-acetyltransferase: glmU.
(5) UDP-N-acetyl-alpha-D-glucosamine => UDP-N-acetyl-3-(1-carboxyvinyl)-D-glucosamine. Phosphoenolpyruvate + UDP-N-acetyl-alpha-D-glucosamine <=> UDP-N-acetyl-3-(1-carboxyvinyl)-D-glucosamine + Orthophosphate (R00660, EC 2.5.1.7). Catalysed by UDP-N-acetylglucosamine 1-carboxyvinyltransferase: murA (M801_4460).
(6) UDP-N-acetyl-3-(1-carboxyvinyl)-D-glucosamine => UDP-N-acetylmuramate. UDP-N-acetylmuramate + NAD+ <=> UDP-N-acetyl-3-(1-carboxyvinyl)-D-glucosamine + NADH + H+ (R03191, EC 1.3.1.98). Catalysed by UDP-N-acetylmuramate dehydrogenase: murB (M801_2947). Alternatively: UDP-N-acetylmuramate + NADP+ <=> UDP-N-acetyl-3-(1-carboxyvinyl)-D-glucosamine + NADPH + H+ (R03192, EC 1.3.1.98). Catalysed by UDP-N-acetylmuramate dehydrogenase: murB.

## ADP-LDmanHep biosynthesis, sedoheptulose-7P => ADP-LDmanHep (module M00064, complete in this genome)
(1) Sedoheptulose 7-phosphate <=> D-glycero-beta-D-manno-Heptose 7-phosphate (R05645, EC 5.3.1.28). Catalysed by D-sedoheptulose 7-phosphate isomerase: gmhA (M801_4435).
(2) D-glycero-beta-D-manno-Heptose 7-phosphate => D-glycero-beta-D-manno-Heptose 1,7-bisphosphate. ATP + D-glycero-beta-D-manno-Heptose 7-phosphate <=> ADP + D-glycero-beta-D-manno-Heptose 1,7-bisphosphate (R05646, EC 2.7.1.167). Catalysed by D-beta-D-heptose 7-phosphate kinase / D-beta-D-heptose 1-phosphate adenosyltransferase: hldE (M801_5034).
(3) D-glycero-beta-D-manno-Heptose 1,7-bisphosphate => D-glycero-beta-D-manno-Heptose 1-phosphate. D-glycero-beta-D-manno-Heptose 1,7-bisphosphate + H2O <=> D-glycero-beta-D-manno-Heptose 1-phosphate + Orthophosphate (R05647, EC 3.1.3.82). Catalysed by D-glycero-D-manno-heptose 1,7-bisphosphate phosphatase: M801_6.
(4) D-glycero-beta-D-manno-Heptose 1-phosphate => ADP-D-glycero-beta-D-manno-heptose. ATP + D-glycero-beta-D-manno-Heptose 1-phosphate <=> Diphosphate + ADP-D-glycero-beta-D-manno-heptose (R05644, EC 2.7.7.70). Catalysed by D-beta-D-heptose 7-phosphate kinase / D-beta-D-heptose 1-phosphate adenosyltransferase: hldE.
(5) ADP-D-glycero-beta-D-manno-heptose <=> ADP-L-glycero-beta-D-manno-heptose (R05176, EC 5.1.3.20). Catalysed by ADP-L-glycero-D-manno-heptose 6-epimerase: rfaD (M801_3321).

## UDP-ManNAc3NAcA biosynthesis, UDP-GlcNAc => UDP-ManNAc3NAcA (module M01035, complete in this genome)
(1) UDP-N-acetyl-alpha-D-glucosamine => UDP-N-acetyl-2-amino-2-deoxy-D-glucuronate. UDP-N-acetyl-alpha-D-glucosamine + 2 NAD+ + H2O <=> UDP-N-acetyl-2-amino-2-deoxy-D-glucuronate + 2 NADH + 2 H+ (R00421, EC 1.1.1.136). Catalysed by UDP-N-acetyl-D-glucosamine dehydrogenase: M801_3135.
(2) UDP-N-acetyl-2-amino-2-deoxy-D-glucuronate => UDP-2-acetamido-2-deoxy-alpha-D-ribo-hex-3-uluronate. UDP-N-acetyl-2-amino-2-deoxy-D-glucuronate + NAD+ <=> UDP-2-acetamido-2-deoxy-alpha-D-ribo-hex-3-uluronate + NADH + H+ (R10140, EC 1.1.1.335). Catalysed by UDP-N-acetyl-2-amino-2-deoxyglucuronate dehydrogenase: wbpB (M801_3134).
(3) UDP-2-acetamido-2-deoxy-alpha-D-ribo-hex-3-uluronate => UDP-2-acetamido-3-amino-2,3-dideoxy-alpha-D-glucuronate. UDP-2-acetamido-2-deoxy-alpha-D-ribo-hex-3-uluronate + L-Glutamate <=> UDP-2-acetamido-3-amino-2,3-dideoxy-alpha-D-glucuronate + 2-Oxoglutarate (R10141, EC 2.6.1.98). Catalysed by UDP-2-acetamido-2-deoxy-ribo-hexuluronate aminotransferase: wbpE (M801_3131).
(4) UDP-2-acetamido-3-amino-2,3-dideoxy-alpha-D-glucuronate => UDP-2,3-diacetamido-2,3-dideoxy-alpha-D-glucuronate. Acetyl-CoA + UDP-2-acetamido-3-amino-2,3-dideoxy-alpha-D-glucuronate <=> CoA + UDP-2,3-diacetamido-2,3-dideoxy-alpha-D-glucuronate (R10100, EC 2.3.1.201). Catalysed by UDP-2-acetamido-3-amino-2,3-dideoxy-glucuronate N-acetyltransferase: wlbB (M801_3132).
(5) UDP-2,3-diacetamido-2,3-dideoxy-alpha-D-glucuronate <=> UDP-2,3-diacetamido-2,3-dideoxy-alpha-D-mannuronate (R09600, EC 5.1.3.23). Catalysed by UDP-GlcNAc3NAcA epimerase: M801_3125.

## CMP-KDO biosynthesis, ribulose-5P => CMP-KDO (module M00063, complete in this genome)
(1) D-Ribulose 5-phosphate => D-Arabinose 5-phosphate. D-Arabinose 5-phosphate <=> D-Ribulose 5-phosphate (R01530, EC 5.3.1.13). Catalysed by arabinose-5-phosphate isomerase: M801_4468.
(2) D-Arabinose 5-phosphate => 3-Deoxy-D-manno-octulosonate 8-phosphate. 3-Deoxy-D-manno-octulosonate 8-phosphate + Orthophosphate <=> Phosphoenolpyruvate + D-Arabinose 5-phosphate + H2O (R03254, EC 2.5.1.55). Catalysed by 2-dehydro-3-deoxyphosphooctonate aldolase (KDO 8-P synthase): kdsA (M801_3625).
(3) 3-Deoxy-D-manno-octulosonate 8-phosphate => 3-Deoxy-D-manno-octulosonate. 3-Deoxy-D-manno-octulosonate 8-phosphate + H2O <=> 3-Deoxy-D-manno-octulosonate + Orthophosphate (R03350, EC 3.1.3.45). Catalysed by 3-deoxy-D-manno-octulosonate 8-phosphate phosphatase (KDO 8-P phosphatase): M801_4469.
(4) 3-Deoxy-D-manno-octulosonate => CMP-3-deoxy-D-manno-octulosonate. CTP + 3-Deoxy-D-manno-octulosonate <=> Diphosphate + CMP-3-deoxy-D-manno-octulosonate (R03351, EC 2.7.7.38). Catalysed by 3-deoxy-manno-octulosonate cytidylyltransferase (CMP-KDO synthetase): kdsB (M801_2949).

## Und-P-alpha-L-Ara4N biosynthesis, UDP-Glc => UDP-L-Ara4FN => Und-P-alpha-L-Ara4N (module M00761, complete in this genome)
(1) UDP-glucose => UDP-glucuronate. UDP-glucose + H2O + 2 NAD+ <=> UDP-glucuronate + 2 NADH + 2 H+ (R00286, EC 1.1.1.22). Catalysed by UDPglucose 6-dehydrogenase: M801_2085, M801_3547.
(2) UDP-glucuronate => UDP-L-Ara4O. UDP-glucuronate + NAD+ <=> UDP-L-Ara4O + CO2 + NADH + H+ (R07658, EC 1.1.1.305). Catalysed by UDP-4-amino-4-deoxy-L-arabinose formyltransferase / UDP-glucuronic acid dehydrogenase (UDP-4-keto-hexauronic acid decarboxylating): M801_3542.
(3) UDP-L-Ara4O => UDP-L-Ara4N. UDP-L-Ara4O + L-Glutamate <=> UDP-L-Ara4N + 2-Oxoglutarate (R07659, EC 2.6.1.87). Catalysed by UDP-4-amino-4-deoxy-L-arabinose-oxoglutarate aminotransferase: M801_3540.
(4) UDP-L-Ara4N => UDP-L-Ara4FN. 10-Formyltetrahydrofolate + UDP-L-Ara4N <=> Tetrahydrofolate + UDP-L-Ara4FN (R07660, EC 2.1.2.13). Catalysed by UDP-4-amino-4-deoxy-L-arabinose formyltransferase / UDP-glucuronic acid dehydrogenase (UDP-4-keto-hexauronic acid decarboxylating): M801_3542.
(5) UDP-L-Ara4FN => Undecaprenyl phosphate alpha-L-Ara4FN. UDP-L-Ara4FN + di-trans,poly-cis-Undecaprenyl phosphate <=> Undecaprenyl phosphate alpha-L-Ara4FN + UDP (R07661, EC 2.4.2.53). Catalysed by undecaprenyl-phosphate 4-deoxy-4-formamido-L-arabinose transferase: M801_3541.
(6) Undecaprenyl phosphate alpha-L-Ara4FN => Undecaprenyl phosphate alpha-L-Ara4N. Undecaprenyl phosphate alpha-L-Ara4FN + H2O <=> Undecaprenyl phosphate alpha-L-Ara4N + Formate (R07662, EC 3.5.1.-). Catalysed by undecaprenyl phosphate-alpha-L-ara4FN deformylase: M801_3543.

## dTDP-L-Rha biosynthesis, Glc-1P => dTDP-L-Rha (module M00793, complete in this genome)
(1) D-Glucose 1-phosphate => dTDP-glucose. dTTP + D-Glucose 1-phosphate <=> Diphosphate + dTDP-glucose (R02328, EC 2.7.7.24). Catalysed by glucose-1-phosphate thymidylyltransferase: rfbA (M801_5205).
(2) dTDP-glucose => dTDP-4-oxo-6-deoxy-D-glucose. dTDP-glucose <=> dTDP-4-oxo-6-deoxy-D-glucose + H2O (R06513, EC 4.2.1.46). Catalysed by dTDP-glucose 4,6-dehydratase: rfbB (M801_5203).
(3) dTDP-4-oxo-6-deoxy-D-glucose <=> dTDP-4-dehydro-beta-L-rhamnose (R06514, EC 5.1.3.13). Catalysed by dTDP-4-dehydrorhamnose 3,5-epimerase: rfbC (M801_5206).
(4) dTDP-4-dehydro-beta-L-rhamnose => dTDP-L-rhamnose. dTDP-L-rhamnose + NADP+ <=> dTDP-4-dehydro-beta-L-rhamnose + NADPH + H+ (R02777, EC 1.1.1.133). Catalysed by dTDP-4-dehydrorhamnose reductase: M801_4065, rfbD (M801_5204).

## UDP-MurNAc biosynthesis, anhMurNAc => UDP-MurNAc (module M00996, complete in this genome)
(1) 1,6-Anhydro-N-acetyl-beta-muramate => N-Acetylmuramic acid 6-phosphate. ATP + 1,6-Anhydro-N-acetyl-beta-muramate + H2O <=> ADP + N-Acetylmuramic acid 6-phosphate (R12755, EC 2.7.1.170). Catalysed by anhydro-N-acetylmuramic acid kinase: anmK (M801_680).
(2) N-Acetylmuramic acid 6-phosphate => N-Acetylmuramate. N-Acetylmuramic acid 6-phosphate + H2O <=> N-Acetylmuramate + Orthophosphate (R11785, EC 3.1.3.105). Catalysed by N-acetyl-D-muramate 6-phosphate phosphatase: gph (M801_3148).
(3) N-Acetylmuramate => N-Acetylmuramic acid alpha-1-phosphate. N-Acetylmuramate + ATP <=> N-Acetylmuramic acid alpha-1-phosphate + ADP (R11024, EC 2.7.1.221). Catalysed by N-acetylmuramate 1-kinase: M801_611.
(4) N-Acetylmuramic acid alpha-1-phosphate => UDP-N-acetylmuramate. N-Acetylmuramic acid alpha-1-phosphate + UTP <=> UDP-N-acetylmuramate + Diphosphate (R11025, EC 2.7.7.99). Catalysed by N-acetyl-alpha-D-muramate 1-phosphate uridylyltransferase: M801_612.

## UDP-Glc biosynthesis, Glc => UDP-Glc (module M00549, complete in this genome)
(1) alpha-D-Glucose => alpha-D-Glucose 6-phosphate. ATP + alpha-D-Glucose <=> ADP + alpha-D-Glucose 6-phosphate (R01786, EC 2.7.1.2). Catalysed by glucokinase: glk (M801_3169).
(2) alpha-D-Glucose 6-phosphate => D-Glucose 1-phosphate. D-Glucose 1-phosphate <=> alpha-D-Glucose 6-phosphate (R00959, EC 5.4.2.2). Catalysed by phosphomannomutase / phosphoglucomutase: algC (M801_5367).
(3) D-Glucose 1-phosphate => UDP-glucose. UTP + D-Glucose 1-phosphate <=> Diphosphate + UDP-glucose (R00289, EC 2.7.7.9). Catalysed by UTP--glucose-1-phosphate uridylyltransferase: galU (M801_2086).

## GDP-Man biosynthesis, Fru-6P => GDP-Man (module M01000, complete in this genome)
(1) D-Fructose 6-phosphate <=> D-Mannose 6-phosphate. D-Mannose 6-phosphate <=> D-Fructose 6-phosphate (R00772, EC 5.3.1.8). Catalysed by mannose-1-phosphate guanylyltransferase / mannose-6-phosphate isomerase: M801_2303, M801_3539, M801_5505.
(2) D-Mannose 6-phosphate <=> D-Mannose 1-phosphate (R01818, EC 5.4.2.8). Catalysed by phosphomannomutase / phosphoglucomutase: algC.
(3) D-Mannose 1-phosphate => GDP-mannose. GTP + D-Mannose 1-phosphate <=> Diphosphate + GDP-mannose (R00885, EC 2.7.7.13). Catalysed by mannose-1-phosphate guanylyltransferase / mannose-6-phosphate isomerase: M801_2303, M801_3539, M801_5505.

## GDP-D-Rha biosynthesis, GDP-Man => GDP-D-Rha (module M01018, complete in this genome)
(1) GDP-mannose => GDP-4-dehydro-6-deoxy-D-mannose. GDP-mannose <=> GDP-4-dehydro-6-deoxy-D-mannose + H2O (R00888, EC 4.2.1.47). Catalysed by GDPmannose 4,6-dehydratase: gmd (M801_5506).
(2) GDP-4-dehydro-6-deoxy-D-mannose => GDP-6-deoxy-D-mannose. GDP-6-deoxy-D-mannose + NAD+ <=> GDP-4-dehydro-6-deoxy-D-mannose + NADH + H+ (R03397, EC 1.1.1.281). Catalysed by GDP-4-dehydro-6-deoxy-D-mannose reductase: M801_5507. Alternatively: GDP-6-deoxy-D-mannose + NADP+ <=> GDP-4-dehydro-6-deoxy-D-mannose + NADPH + H+ (R03399, EC 1.1.1.281). Catalysed by GDP-4-dehydro-6-deoxy-D-mannose reductase: M801_5507.

## UDP-D-FucNAc biosynthesis, UDP-GlcNAc => UDP-D-FucNAc (module M01032, complete in this genome)
(1) UDP-N-acetyl-alpha-D-glucosamine => UDP-2-acetamido-4-dehydro-2,6-dideoxyglucose. UDP-N-acetyl-alpha-D-glucosamine <=> UDP-2-acetamido-4-dehydro-2,6-dideoxyglucose + H2O (R10266, EC 4.2.1.135). Catalysed by UDP-N-acetylglucosamine 4,6-dehydratase: M801_3120.
(2) UDP-2-acetamido-4-dehydro-2,6-dideoxyglucose <=> UDP-2-acetamido-2,6-dideoxy-alpha-D-galactose (R12555). Catalysed by UDP-4-keto-D-FucNAc 4-reductase: M801_3123.

## GDP-DDmanHep biosynthesis, sedoheptulose-7P => GDP-DDmanHep (module M01028, partly present)
(1) Sedoheptulose 7-phosphate <=> D-glycero-alpha-D-manno-Heptose 7-phosphate (R09769, EC 5.3.1.28). Catalysed by D-sedoheptulose 7-phosphate isomerase: gmhA.
(2) D-glycero-alpha-D-manno-Heptose 7-phosphate => D-glycero-alpha-D-manno-Heptose 1,7-bisphosphate. Reaction R09770. No gene is listed for this step.
(3) D-glycero-alpha-D-manno-Heptose 1,7-bisphosphate => D-glycero-alpha-D-manno-Heptose 1-phosphate. D-glycero-alpha-D-manno-Heptose 1,7-bisphosphate + H2O <=> D-glycero-alpha-D-manno-Heptose 1-phosphate + Orthophosphate (R09771, EC 3.1.3.83). Catalysed by D-glycero-D-manno-heptose 1,7-bisphosphate phosphatase: M801_6.
(4) D-glycero-alpha-D-manno-Heptose 1-phosphate => GDP-D-glycero-alpha-D-manno-heptose. Reaction R09772. No gene is listed for this step.

## Further reactions
* CDP-4-dehydro-6-deoxy-D-glucose => CDP-4-dehydro-3,6-dideoxy-D-glucose. CDP-4-dehydro-3,6-dideoxy-D-glucose + NAD+ + H2O <=> CDP-4-dehydro-6-deoxy-D-glucose + NADH + H+ (R03391, EC 1.17.1.1). Catalysed by CDP-4-dehydro-6-deoxyglucose reductase, E3: M801_5280.
* CDP-4-dehydro-6-deoxy-D-glucose => CDP-4-dehydro-3,6-dideoxy-D-glucose. CDP-4-dehydro-3,6-dideoxy-D-glucose + NADP+ + H2O <=> CDP-4-dehydro-6-deoxy-D-glucose + NADPH + H+ (R03392, EC 1.17.1.1). Catalysed by CDP-4-dehydro-6-deoxyglucose reductase, E3: M801_5280.
* UDP-glucose <=> UDP-alpha-D-galactose (R00291, EC 5.1.3.2). Catalysed by UDP-glucose 4-epimerase: galE (M801_1424), M801_4063.
* UDP-2,3-diacetamido-2,3-dideoxy-alpha-D-mannuronate <=> UDP-2,3-dideoxy-2-acetamido-3-acetamidino-alpha-D-mannuronic acid (R12586). Catalysed by aminotransferase: M801_3127.
* GDP-mannose => GDP-D-mannuronate. GDP-mannose + H2O + 2 NAD+ <=> GDP-D-mannuronate + 2 NADH + 2 H+ (R00880, EC 1.1.1.132). Catalysed by GDP-mannose 6-dehydrogenase: algD (M801_3528).
* alpha-D-Glucose 6-phosphate <=> D-Fructose 6-phosphate (R13199, EC 5.3.1.9). Catalysed by glucose-6-phosphate isomerase: M801_4761.
* N-Acetyl-D-glucosamine => N-Acetyl-alpha-D-glucosamine 1-phosphate. N-Acetyl-D-glucosamine + ATP <=> N-Acetyl-alpha-D-glucosamine 1-phosphate + ADP (R08968, EC 2.7.1.162, 2.7.1.-). Catalysed by N-acetylmuramate 1-kinase: M801_611.

## Modules complete in this genome
* CMP-KDO biosynthesis, ribulose-5P => CMP-KDO (M00063)
* ADP-LDmanHep biosynthesis, sedoheptulose-7P => ADP-LDmanHep (M00064)
* UDP-Glc biosynthesis, Glc => UDP-Glc (M00549)
* Und-P-alpha-L-Ara4N biosynthesis, UDP-Glc => UDP-L-Ara4FN => Und-P-alpha-L-Ara4N (M00761)
* dTDP-L-Rha biosynthesis, Glc-1P => dTDP-L-Rha (M00793)
* UDP-GlcNAc biosynthesis, prokaryotes, Fru-6P => UDP-GlcNAc (M00909)
* UDP-MurNAc biosynthesis, Fru-6P => UDP-MurNAc (M00995)
* UDP-D-FucNAc biosynthesis, UDP-GlcNAc => UDP-D-FucNAc (M01032)
* UDP-ManNAc3NAcA biosynthesis, UDP-GlcNAc => UDP-ManNAc3NAcA (M01035)
* UDP-MurNAc biosynthesis, anhMurNAc => UDP-MurNAc (M00996)
* GDP-Man biosynthesis, Fru-6P => GDP-Man (M01000)
* GDP-D-Rha biosynthesis, GDP-Man => GDP-D-Rha (M01018)
